One subsystem of Path2Models BMID000000140886, a genome-scale metabolic model of Salmonella typhimurium (strain D23580): 22 reactions and 30 genes.
The model assigns no subsystems; reactions are grouped by the KEGG pathway of their KEGG reaction, so a group may be only a fragment of its pathway. Arrows are two-way because the pipeline did not curate directions.

reaction | equation | compartment | EC | gene rule | PMID
UDP-N-acetyl-D-glucosamine:lipopolysaccharide N-acetylglucosaminyltransferase | UDP + a N-acetyl-D-glucosaminyl-lipopolysaccharide <=> 1-acyl-sn-glycero-3-phosphoserine + UDP-N-acetyl-alpha-D-glucosamine(2-) | intracellular | 2.4.1.56 | STMMW_37031 | -
UDPgalactose:lipopolysaccharide 3-alpha-D-galactosyltransferase | UDP + 3-alpha-D-Galactosyl-[lipopolysaccharide glucose] <=> 1-acyl-sn-glycero-3-phosphoserine + UDP-alpha-D-galactose | intracellular | 2.4.1.44 | STMMW_37071 | -
UDPglucose:lipopolysaccharide glucosyltransferase | UDP + D-glucosyllipopolysaccharide <=> 1-acyl-sn-glycero-3-phosphoserine + UDP-D-glucose(2-) | intracellular | 2.4.1.-, 2.4.1.58 | STMMW_37061 | -
(R)-3-Hydroxytetradecanoly-[acyl-carrier-protein]:UDP-N-acetyl-glucosamine 3-O-(3-hydroxytetradecanoyl)transferase | UDP-3-O-[(3R)-3-hydroxytetradecanoyl]-N-acetyl-alpha-D-glucosamine + holo-[acyl-carrier protein] <=> (3R)-3-Hydroxytetradecanoyl-[acyl-carrier protein] + UDP-N-acetyl-alpha-D-glucosamine(2-) | intracellular | 2.3.1.129 | STMMW_02341 | -
(3R)-3-hydroxymyristoyl-[acyl-carrier protein]:UDP-3-O-[(3R)-3-hydroxymyristoyl]-alpha-D-glucosamine N-acetyltransferase | UDP-2,3-bis(3-hydroxytetradecanoyl)-D-glucosamine(2-) + holo-[acyl-carrier protein] <=> (3R)-3-Hydroxytetradecanoyl-[acyl-carrier protein] + UDP-3-O-[(3R)-3-hydroxytetradecanoyl]-D-glucosamine(1-) | intracellular | 2.3.1.191 | STMMW_02321 | -
UDP-3-O-[(3R)-3-hydroxymyristoyl]-N-acetylglucosamine amidohydrolase | H2O + UDP-3-O-[(3R)-3-hydroxytetradecanoyl]-N-acetyl-alpha-D-glucosamine <=> UDP-3-O-[(3R)-3-hydroxytetradecanoyl]-D-glucosamine(1-) + acetate | intracellular | 3.5.1.108 | STMMW_01401 or MetaCyc_GH9O_167_MONOMER | -
D-glycero-beta-D-manno-heptose-7-phosphate aldose-ketose-isomerase | sedoheptulose 7-phosphate(2-) <=> D-glycero-beta-D-manno-heptose 7-phosphate | intracellular | 5.3.1.28 | STMMW_03211 | -
ATP:D-glycero-beta-D-manno-heptose 7-phosphate 1-phosphotransferase | H(+) + D-glycero-beta-D-manno-heptose 1,7-bisphosphate + ADP <=> D-glycero-beta-D-manno-heptose 7-phosphate + ATP | intracellular | 2.7.1.167 | STMMW_31611 | -
R05075 | holo-[acyl-carrier protein] + Kdo2-lipid A(6-) <=> (KDO)2-(lauroyl)-lipid IVA + myristoyl-[acyl-carrier protein] | intracellular | 2.3.1.- | STMMW_18701 | -
R05146 | (KDO)2-(lauroyl)-lipid IVA + holo-[acyl-carrier protein] <=> a dodecanoyl-[acp] + (KDO)2-lipid IVA | intracellular | 2.3.1.- | STMMW_11631 or MetaCyc_GH9O_2373_MONOMER | -
CMP-3-deoxy-D-manno-oct-2-ulosonate:(KDO)-lipid IVA 3-deoxy-D-manno-oct-2-ulosonate transferase | H(+) + CMP + (KDO)2-lipid IVA <=> (KDO)-lipid IVA + CMP-3-deoxy-D-manno-octulosonate | intracellular | 2.4.99.13 | STMMW_37131 or MetaCyc_GH9O_4612_MONOMER | -
CTP:3-deoxy-D-manno-octulosonate cytidylyltransferase | H(+) + diphosphate(3-) + CMP-3-deoxy-D-manno-octulosonate <=> CTP(3-) + 3-deoxy-D-manno-octulosonate | intracellular | 2.7.7.38 | STMMW_09991 or MetaCyc_GH9O_2523_MONOMER | -
3-Deoxy-D-manno-octulosonate-8-phosphate 8-phosphohydrolase | phosphate + 3-deoxy-D-manno-octulosonate <=> 8-phosphonato-3-deoxy-D-manno-oct-2-ulosonate(3-) + H2O | intracellular | 3.1.3.45 | STMMW_33151 or MetaCyc_GH9O_4124_MONOMER | -
phosphoenolpyruvate:D-arabinose-5-phosphate C-(1-carboxyvinyl)transferase (phosphate-hydrolysing, 2-carboxy-2-oxoethyl-forming) | D-arabinose 5-phosphate + H2O + phosphoenolpyruvate <=> 8-phosphonato-3-deoxy-D-manno-oct-2-ulosonate(3-) + phosphate | intracellular | 2.5.1.55, 4.1.2.16 | STMMW_17641 or MetaCyc_GH9O_1455_MONOMER | -
CMP-3-deoxy-D-manno-oct-2-ulosonate:lipid IVA 3-deoxy-D-manno-oct-2-ulosonate transferase | H(+) + (KDO)-lipid IVA + CMP <=> lipid IVA(4-) + CMP-3-deoxy-D-manno-octulosonate | intracellular | 2.4.99.12 | STMMW_37131 or MetaCyc_GH9O_4612_MONOMER | -
ATP:2,3,2',3'-tetrakis(3-hydroxytetradecanoyl)-D-glucosaminyl-beta-D-1,6-glucosaminyl-alpha-phosphate 4-O'-phosphotransferase | H(+) + lipid IVA(4-) + ADP <=> lipid A disaccharide + ATP | intracellular | 2.7.1.130 | STMMW_09961 or MetaCyc_GH9O_2526_MONOMER | -
UDP-2,3-bis(3-hydroxytetradecanoyl)glucosamine:2,3-bis-(3-hydroxytetradecanoyl)-alpha-D-glucosaminyl-1-phosphate 2,3-bis(3-hydroxytetradecanoyl)-glucosaminyltransferase | H(+) + lipid A disaccharide + UDP <=> UDP-2,3-bis(3-hydroxytetradecanoyl)-D-glucosamine(2-) + lipid X(2-) | intracellular | 2.4.1.182 | STMMW_02351 or MetaCyc_GH9O_292_MONOMER | -
UDP-2,3-bis[(3R)-3-hydroxymyristoyl]-alpha-D-glucosamine 2,3-bis[(3R)-3-hydroxymyristoyl]-beta-D-glucosaminyl 1-phosphate phosphohydrolase | 2 H(+) + lipid X(2-) + UMP(2-) <=> UDP-2,3-bis(3-hydroxytetradecanoyl)-D-glucosamine(2-) + H2O | intracellular | 3.6.1.54 | STMMW_06031 or MetaCyc_GH9O_3022_MONOMER | -
D-glycero-alpha-D-manno-heptose 7-phosphate aldose-ketose-isomerase | sedoheptulose 7-phosphate(2-) <=> D-glycero-alpha-D-manno-heptose 7-phosphate | intracellular | 5.3.1.28 | STMMW_03211 | -
D-glycero-beta-D-manno-heptose 1,7-bisphosphate 7-phosphohydrolase | D-glycero-beta-D-manno-heptose 1,7-bisphosphate + H2O <=> D-glycero-beta-D-manno-heptose 1-phosphate + phosphate | intracellular | 3.1.3.82 | MetaCyc_GH9O_313_MONOMER | -
ATP:D-glycero-beta-D-manno-heptose 1-phosphate adenylyltransferase | H(+) + D-glycero-beta-D-manno-heptose 1-phosphate + ATP <=> diphosphate(3-) + ADP-D-glycero-D-manno-heptose(2-) | intracellular | 2.7.7.70 | STMMW_31611 or MetaCyc_GH9O_3985_MONOMER | -
ADP-D-glycero-D-manno-heptose 6-epimerase | ADP-D-glycero-D-manno-heptose(2-) <=> ADP-L-glycero-beta-D-manno-heptose | intracellular | 5.1.3.20 | STMMW_36991 or MetaCyc_GH9O_4596_MONOMER | -

Genes: STMMW_09991, MetaCyc_GH9O_2523_MONOMER, STMMW_33151, MetaCyc_GH9O_4124_MONOMER, STMMW_09961, MetaCyc_GH9O_2526_MONOMER, STMMW_37031, STMMW_02351, MetaCyc_GH9O_292_MONOMER, STMMW_37071, STMMW_37061, STMMW_03211, STMMW_31611, MetaCyc_GH9O_3985_MONOMER, STMMW_11631, MetaCyc_GH9O_2373_MONOMER, STMMW_18701, STMMW_37131, MetaCyc_GH9O_4612_MONOMER, STMMW_36991, MetaCyc_GH9O_4596_MONOMER, STMMW_06031, MetaCyc_GH9O_3022_MONOMER, STMMW_17641, MetaCyc_GH9O_1455_MONOMER, STMMW_02321, STMMW_01401, MetaCyc_GH9O_167_MONOMER, STMMW_02341, MetaCyc_GH9O_313_MONOMER

Subsystem: Lipopolysaccharide biosynthesis